Fatty acid biosynthesis in an organism or community that the file does not name
Subsystem of AAA027D23_SEED_model (celawson87/reverseEcology), a genome-scale metabolic model of an organism or community that the file does not name. It holds 18 reactions and 12 genes.
The model file names no subsystems; reactions are grouped by the subsystem or pathway that their identifiers have in BiGG, VMH, KEGG or MetaCyc, so a group may be only a fragment of its pathway.

1. (3R)-3-Hydroxyoctanoyl-[acyl-carrier-protein]:NADP+ oxidoreductase (rxn05341_c0), EC 2.3.1.86
   (R)-3-Hydroxyoctanoyl-[acyl-carrier protein] + NADP <=> H+ + 3-oxooctanoyl-acp + NADPH  (cytosol_0)
   Genes: AAA027D23_CDS_1551 or AAA027D23_CDS_1558 or AAA027D23_CDS_1550 or AAA027D23_CDS_1325 or AAA027D23_CDS_1809 or AAA027D23_CDS_1556 or AAA027D23_CDS_1542

2. (3R)-3-Hydroxytetradecanoyl-[acyl-carrier-protein]:NADP+ (rxn05342_c0), EC 2.3.1.86
   HMA + NADP <=> H+ + 3-oxotetradecanoyl-acp + NADPH  (cytosol_0)
   Genes: AAA027D23_CDS_1551 or AAA027D23_CDS_1558 or AAA027D23_CDS_1550 or AAA027D23_CDS_1325 or AAA027D23_CDS_1809 or AAA027D23_CDS_1556 or AAA027D23_CDS_1542

3. hexadecanoyl-ACP:[acyl-carrier-protein] transferase (rxn05458_c0), EC 2.3.1.2
   hexadecanoyl-acp + CoA <=> Palmitoyl-CoA + ACP  (cytosol_0)
   Genes: AAA027D23_CDS_1904 or AAA027D23_CDS_1688

4. malonyl-ACP:[acyl-carrier-protein] transferase (rxn05465_c0), EC 2.3.1.39
   ACP + Malonyl-CoA <=> Malonyl-acyl-carrierprotein- + CoA  (cytosol_0)
   Genes: AAA027D23_CDS_1904 or AAA027D23_CDS_1688

5. butyryl-[acyl-carrier protein]:malonyl-[acyl-carrier-protein] (rxn05346_c0), EC 2.3.1.86
   Butyryl-ACP + H+ + Malonyl-acyl-carrierprotein- => ACP + CO2 + 3-Oxohexanoyl-[acp]  (cytosol_0)
   Genes: AAA027D23_CDS_1687 and AAA027D23_CDS_1685

6. (3R)-3-Hydroxyhexanoyl-[acyl-carrier-protein]:NADP+ oxidoreductase (rxn05337_c0), EC 2.3.1.86
   NADP + D-3-Hydroxyhexanoyl-[acp] <=> H+ + 3-Oxohexanoyl-[acp] + NADPH  (cytosol_0)
   Genes: AAA027D23_CDS_1551 or AAA027D23_CDS_1558 or AAA027D23_CDS_1550 or AAA027D23_CDS_1325 or AAA027D23_CDS_1809 or AAA027D23_CDS_1556 or AAA027D23_CDS_1542

7. acetyl-CoA:[acyl-carrier-protein] S-acetyltransferase (rxn05349_c0), EC 2.3.1.86
   ACP + Acetyl-CoA <=> CoA + Acetyl-ACP  (cytosol_0)
   Genes: AAA027D23_CDS_1687 and AAA027D23_CDS_1685

8. Acyl-[acyl-carrier-protein]:malonyl-[acyl-carrier-protein] (rxn05347_c0), EC 2.3.1.86
   H+ + Malonyl-acyl-carrierprotein- + Acetyl-ACP => ACP + CO2 + Acetoacetyl-ACP  (cytosol_0)
   Genes: AAA027D23_CDS_1687 and AAA027D23_CDS_1685

9. (3R)-3-Hydroxybutanoyl-[acyl-carrier protein]:NADP+ oxidoreductase (rxn05339_c0), EC 2.3.1.86
   NADP + (R)-3-Hydroxybutanoyl-[acyl-carrier protein] <=> H+ + Acetoacetyl-ACP + NADPH  (cytosol_0)
   Genes: AAA027D23_CDS_1551 or AAA027D23_CDS_1558 or AAA027D23_CDS_1550 or AAA027D23_CDS_1325 or AAA027D23_CDS_1809 or AAA027D23_CDS_1556 or AAA027D23_CDS_1542

10. hexanoyl-[acyl-carrier protein]:malonyl-[acyl-carrier-protein] (rxn05350_c0), EC 2.3.1.86
   H+ + Hexanoyl-ACP + Malonyl-acyl-carrierprotein- => ACP + CO2 + 3-oxooctanoyl-acp  (cytosol_0)
   Genes: AAA027D23_CDS_1687 and AAA027D23_CDS_1685

11. dodecanoyl-[acyl-carrier-protein]:malonyl-[acyl-carrier-protein] (rxn05345_c0), EC 2.3.1.86
   H+ + Malonyl-acyl-carrierprotein- + Dodecanoyl-ACP => ACP + CO2 + 3-oxotetradecanoyl-acp  (cytosol_0)
   Genes: AAA027D23_CDS_1687 and AAA027D23_CDS_1685

12. Decanoyl-[acyl-carrier protein]:malonyl-[acyl-carrier-protein] (rxn05348_c0), EC 2.3.1.86
   Decanoyl-ACP + H+ + Malonyl-acyl-carrierprotein- => 3-oxododecanoyl-acp + ACP + CO2  (cytosol_0)
   Genes: AAA027D23_CDS_1687 and AAA027D23_CDS_1685

13. (3R)-3-Hydroxydodecanoyl-[acyl-carrier-protein]:NADP+ oxidoreductase (rxn05340_c0), EC 2.3.1.86
   NADP + D-3-Hydroxydodecanoyl-[acp] <=> 3-oxododecanoyl-acp + H+ + NADPH  (cytosol_0)
   Genes: AAA027D23_CDS_1551 or AAA027D23_CDS_1558 or AAA027D23_CDS_1550 or AAA027D23_CDS_1325 or AAA027D23_CDS_1809 or AAA027D23_CDS_1556 or AAA027D23_CDS_1542

14. Tetradecanoyl-[acyl-carrier protein]:malonyl-[acyl-carrier-protein] (rxn05344_c0), EC 2.3.1.86
   H+ + Malonyl-acyl-carrierprotein- + Myristoyl-ACP => ACP + 3-oxohexadecanoyl-acp + CO2  (cytosol_0)
   Genes: AAA027D23_CDS_1687 and AAA027D23_CDS_1685

15. (3R)-3-Hydroxypalmitoyl-[acyl-carrier-protein]:NADP+ oxidoreductase (rxn05336_c0), EC 2.3.1.86
   R-3-hydroxypalmitoyl-acyl-carrierprotein- + NADP <=> 3-oxohexadecanoyl-acp + H+ + NADPH  (cytosol_0)
   Genes: AAA027D23_CDS_1551 or AAA027D23_CDS_1558 or AAA027D23_CDS_1550 or AAA027D23_CDS_1325 or AAA027D23_CDS_1809 or AAA027D23_CDS_1556 or AAA027D23_CDS_1542

16. Octanoyl-[acyl-carrier protein]:malonyl-[acyl-carrier-protein] (rxn05343_c0), EC 2.3.1.86
   H+ + Malonyl-acyl-carrierprotein- + Octanoyl-ACP => ACP + CO2 + 3-oxodecanoyl-acp  (cytosol_0)
   Genes: AAA027D23_CDS_1687 and AAA027D23_CDS_1685

17. (3R)-3-Hydroxydecanoyl-[acyl-carrier-protein]:NADP+ oxidoreductase (rxn05338_c0), EC 2.3.1.86
   (R)-3-Hydroxydecanoyl-[acyl-carrier protein] + NADP <=> H+ + 3-oxodecanoyl-acp + NADPH  (cytosol_0)
   Genes: AAA027D23_CDS_1551 or AAA027D23_CDS_1558 or AAA027D23_CDS_1550 or AAA027D23_CDS_1325 or AAA027D23_CDS_1809 or AAA027D23_CDS_1556 or AAA027D23_CDS_1542

18. Acetyl-CoA:carbon-dioxide ligase (ADP-forming) (rxn00533_c0), EC 6.4.1.2
   ATP + H2CO3 + Acetyl-CoA <=> H+ + Phosphate + ADP + Malonyl-CoA  (cytosol_0)
   Genes: AAA027D23_CDS_1311